Pathway: Biosynthesis of cofactors - Allosaccharopolyspora coralli (part 1 of 2)
KEGG pathway sace01240
Organism: Allosaccharopolyspora coralli (Prokaryotes > Bacteria > Actinomycetota > Allosaccharopolyspora)
Derived from the reference map by orthology, which does not show that the pathway is active here.
Class: Pathway map

Cobalamin biosynthesis, cobyrinate a,c-diamide => cobalamin (module M00122, complete in this genome):
1. Cob(II)yrinate a,c diamide => Adenosyl cobyrinate a,c diamide. 2 ATP + 2 Cob(II)yrinate a,c diamide + [Reduced NADPH---hemoprotein reductase] <=> 2 Triphosphate + 2 Adenosyl cobyrinate a,c diamide + [Oxidized NADPH---hemoprotein reductase] (R12184, EC 2.5.1.17). Catalysed by cob(I)alamin adenosyltransferase: GIY23_18055; cob(I)alamin adenosyltransferase: cobO (GIY23_16930).
2. Adenosyl cobyrinate a,c diamide => Adenosyl cobyrinate hexaamide. Adenosyl cobyrinate a,c diamide + 4 L-Glutamine + 4 ATP + 4 H2O <=> Adenosyl cobyrinate hexaamide + 4 L-Glutamate + 4 Orthophosphate + 4 ADP (R05225, EC 6.3.5.10). Catalysed by adenosylcobyric acid synthase: GIY23_16990.
3. Adenosyl cobyrinate hexaamide => Adenosyl cobinamide. ATP + Adenosyl cobyrinate hexaamide + (R)-1-Aminopropan-2-ol <=> ADP + Orthophosphate + Adenosyl cobinamide (R07302, EC 6.3.1.10). Catalysed by adenosylcobinamide-phosphate synthase: GIY23_07290.
4. Adenosyl cobinamide => Adenosyl cobinamide phosphate. Adenosyl cobinamide + ATP <=> Adenosyl cobinamide phosphate + ADP (R05221, EC 2.7.1.156). Catalysed by adenosylcobinamide kinase / adenosylcobinamide-phosphate guanylyltransferase: cobU (GIY23_07555). Alternatively: Adenosyl cobinamide + GTP <=> Adenosyl cobinamide phosphate + GDP (R06558, EC 2.7.1.156). Catalysed by adenosylcobinamide kinase / adenosylcobinamide-phosphate guanylyltransferase: cobU.
Alternative to steps 3-4: Adenosyl cobyrinate hexaamide => Adenosyl cobinamide phosphate. Adenosyl cobyrinate hexaamide + D-1-Aminopropan-2-ol O-phosphate + ATP <=> Adenosyl cobinamide phosphate + ADP + Orthophosphate (R06529, EC 6.3.1.10). Catalysed by adenosylcobinamide-phosphate synthase: GIY23_07290.
5. Adenosyl cobinamide phosphate => Adenosine-GDP-cobinamide. Adenosyl cobinamide phosphate + GTP <=> Adenosine-GDP-cobinamide + Diphosphate (R05222, EC 2.7.7.62). Catalysed by adenosylcobinamide kinase / adenosylcobinamide-phosphate guanylyltransferase: cobU.
6. New starting compound: Dimethylbenzimidazole => N1-(5-Phospho-alpha-D-ribosyl)-5,6-dimethylbenzimidazole. Nicotinate D-ribonucleotide + Dimethylbenzimidazole <=> Nicotinate + N1-(5-Phospho-alpha-D-ribosyl)-5,6-dimethylbenzimidazole + H+ (R04148, EC 2.4.2.21). Catalysed by nicotinate-nucleotide--dimethylbenzimidazole phosphoribosyltransferase: cobT (GIY23_07550).
7. N1-(5-Phospho-alpha-D-ribosyl)-5,6-dimethylbenzimidazole => alpha-Ribazole. N1-(5-Phospho-alpha-D-ribosyl)-5,6-dimethylbenzimidazole + H2O <=> alpha-Ribazole + Orthophosphate (R04594, EC 3.1.3.73). Catalysed by ribonuclease H / adenosylcobalamin/alpha-ribazole phosphatase: GIY23_07320.
8. Adenosine-GDP-cobinamide + alpha-Ribazole => Cobamide coenzyme. Cobamide coenzyme + GMP <=> Adenosine-GDP-cobinamide + alpha-Ribazole (R05223, EC 2.7.8.26). Catalysed by adenosylcobinamide-GDP ribazoletransferase: cobS (GIY23_07545).

Heme biosynthesis, bacteria, glutamyl-tRNA => coproporphyrin III => heme (module M00926, complete in this genome):
1. L-Glutamyl-tRNA(Glu) => (S)-4-Amino-5-oxopentanoate. L-Glutamyl-tRNA(Glu) + NADPH + H+ <=> (S)-4-Amino-5-oxopentanoate + tRNA(Glu) + NADP+ (R04109, EC 1.2.1.70). Catalysed by glutamyl-tRNA reductase: GIY23_20965.
2. (S)-4-Amino-5-oxopentanoate => 5-Aminolevulinate. 5-Aminolevulinate <=> (S)-4-Amino-5-oxopentanoate (R02272, EC 5.4.3.8). Catalysed by glutamate-1-semialdehyde 2,1-aminomutase: hemL (GIY23_20915).
3. 5-Aminolevulinate => Porphobilinogen. 2 5-Aminolevulinate <=> Porphobilinogen + 2 H2O (R00036, EC 4.2.1.24). Catalysed by porphobilinogen synthase: hemB (GIY23_20950).
4. Porphobilinogen => Hydroxymethylbilane. 4 Porphobilinogen + H2O <=> Hydroxymethylbilane + 4 Ammonia (R00084, EC 2.5.1.61). Catalysed by hydroxymethylbilane synthase: hemC (GIY23_20960).
5. Hydroxymethylbilane => Uroporphyrinogen III. Hydroxymethylbilane <=> Uroporphyrinogen III + H2O (R03165, EC 4.2.1.75). Catalysed by uroporphyrinogen-III synthase: GIY23_04610; uroporphyrinogen III methyltransferase / synthase: GIY23_20955.
6. Uroporphyrinogen III => Coproporphyrinogen III. Uroporphyrinogen III <=> Coproporphyrinogen III + 4 CO2 (R03197, EC 4.1.1.37). Catalysed by uroporphyrinogen decarboxylase: hemE (GIY23_08210).
7. Coproporphyrinogen III => Coproporphyrin III. Coproporphyrinogen III + 3 Oxygen <=> Coproporphyrin III + 3 Hydrogen peroxide (R04178, EC 1.3.3.15). Catalysed by protoporphyrinogen/coproporphyrinogen III oxidase: hemG (GIY23_08215).
8. Coproporphyrin III => Fe-coproporphyrin III. Fe-coproporphyrin III + 2 H+ <=> Coproporphyrin III + Fe2+ (R11329, EC 4.99.1.9). Catalysed by protoporphyrin/coproporphyrin ferrochelatase: GIY23_10490.
9. Fe-coproporphyrin III => Heme. Fe-coproporphyrin III + 2 Hydrogen peroxide <=> Heme + 2 CO2 + 4 H2O (R11522, EC 1.3.98.5). Catalysed by hydrogen peroxide-dependent heme synthase: GIY23_08220.

Siroheme biosynthesis, glutamyl-tRNA => siroheme (module M00846, complete in this genome):
1. L-Glutamyl-tRNA(Glu) => (S)-4-Amino-5-oxopentanoate. Reaction R04109 (GIY23_20965), as in step 1 of module M00926.
2. (S)-4-Amino-5-oxopentanoate => 5-Aminolevulinate. Reaction R02272 (hemL), as in step 2 of module M00926.
3. 5-Aminolevulinate => Porphobilinogen. Reaction R00036 (hemB), as in step 3 of module M00926.
4. Porphobilinogen => Hydroxymethylbilane. Reaction R00084 (hemC), as in step 4 of module M00926.
5. Hydroxymethylbilane => Uroporphyrinogen III. Reaction R03165 (GIY23_04610, GIY23_20955), as in step 5 of module M00926.
6. Uroporphyrinogen III => Precorrin 2. 2 S-Adenosyl-L-methionine + Uroporphyrinogen III <=> 2 S-Adenosyl-L-homocysteine + Precorrin 2 (R03194, EC 2.1.1.107). Catalysed by uroporphyrin-III C-methyltransferase / precorrin-2 dehydrogenase / sirohydrochlorin ferrochelatase: cobA (GIY23_16900); uroporphyrinogen III methyltransferase / synthase: GIY23_20955.
7. Precorrin 2 => Sirohydrochlorin. Precorrin 2 + NAD+ <=> Sirohydrochlorin + NADH + H+ (R03947, EC 1.3.1.76). Catalysed by uroporphyrin-III C-methyltransferase / precorrin-2 dehydrogenase / sirohydrochlorin ferrochelatase: cobA.
8. Sirohydrochlorin => Siroheme. Siroheme + 2 H+ <=> Fe2+ + Sirohydrochlorin (R02864, EC 4.99.1.4). Catalysed by uroporphyrin-III C-methyltransferase / precorrin-2 dehydrogenase / sirohydrochlorin ferrochelatase: cobA.

Pyrimidine ribonucleotide biosynthesis, UMP => UDP/UTP,CDP/CTP (module M00052, complete in this genome):
1. UMP <=> UDP. ATP + UMP <=> ADP + UDP (R00158, EC 2.7.4.22). Catalysed by uridylate kinase: GIY23_17195.
2. UDP <=> UTP. ATP + UDP <=> ADP + UTP (R00156, EC 2.7.4.6). Catalysed by nucleoside-diphosphate kinase: GIY23_06385.
3. UTP => CTP. ATP + UTP + Ammonia <=> ADP + Orthophosphate + CTP (R00571, EC 6.3.4.2). Catalysed by CTP synthase: GIY23_14565. Alternatively: ATP + UTP + L-Glutamine + H2O <=> ADP + Orthophosphate + CTP + L-Glutamate (R00573, EC 6.3.4.2). Catalysed by CTP synthase: GIY23_14565.
4. CTP <=> CDP. ATP + CDP <=> ADP + CTP (R00570, EC 2.7.4.6). Catalysed by nucleoside-diphosphate kinase: GIY23_06385.

NAD biosynthesis, aspartate => quinolinate => NAD (module M00115, complete in this genome):
1. L-Aspartate => Iminoaspartate. L-Aspartate + Oxygen <=> Iminoaspartate + Hydrogen peroxide (R00481, EC 1.4.3.16). Catalysed by L-aspartate oxidase: GIY23_16260.
2. Iminoaspartate => Quinolinate. Quinolinate + 2 H2O + Orthophosphate <=> Iminoaspartate + Glycerone phosphate (R04292, EC 2.5.1.72). Catalysed by quinolinate synthase: nadA (GIY23_16265).
3. Quinolinate => Nicotinate D-ribonucleotide. Nicotinate D-ribonucleotide + Diphosphate + CO2 <=> Quinolinate + 5-Phospho-alpha-D-ribose 1-diphosphate (R03348, EC 2.4.2.19). Catalysed by nicotinate-nucleotide pyrophosphorylase (carboxylating): GIY23_16255.
4. Nicotinate D-ribonucleotide => Deamino-NAD+. ATP + Nicotinate D-ribonucleotide <=> Diphosphate + Deamino-NAD+ (R03005, EC 2.7.7.18). Catalysed by nicotinate-nucleotide adenylyltransferase: GIY23_06455.
5. Deamino-NAD+ => NAD+. ATP + Deamino-NAD+ + Ammonia <=> AMP + Diphosphate + NAD+ (R00189, EC 6.3.1.5). Catalysed by NAD+ synthase: nadE (GIY23_05875).

Pantothenate biosynthesis, valine/L-aspartate => pantothenate (module M00119, complete in this genome):
1. L-Valine <=> 3-Methyl-2-oxobutanoic acid. L-Valine + 2-Oxoglutarate <=> 3-Methyl-2-oxobutanoic acid + L-Glutamate (R01214, EC 2.6.1.42). Catalysed by branched-chain amino acid aminotransferase: GIY23_07530.
2. 3-Methyl-2-oxobutanoic acid => 2-Dehydropantoate. 5,10-Methylenetetrahydrofolate + 3-Methyl-2-oxobutanoic acid + H2O <=> Tetrahydrofolate + 2-Dehydropantoate (R01226, EC 2.1.2.11). Catalysed by 3-methyl-2-oxobutanoate hydroxymethyltransferase: panB (GIY23_07395).
3. 2-Dehydropantoate => (R)-Pantoate. (R)-Pantoate + NADP+ <=> 2-Dehydropantoate + NADPH + H+ (R02472, EC 1.1.1.169). Catalysed by 2-dehydropantoate 2-reductase: GIY23_08285.
4. New starting compound: L-Aspartate => beta-Alanine. L-Aspartate <=> beta-Alanine + CO2 (R00489, EC 4.1.1.11). Catalysed by aspartate 1-decarboxylase: GIY23_01655.
5. (R)-Pantoate + beta-Alanine => Pantothenate. ATP + (R)-Pantoate + beta-Alanine <=> AMP + Diphosphate + Pantothenate (R02473, EC 6.3.2.1). Catalysed by pantoate--beta-alanine ligase: GIY23_01650.

Coenzyme A biosynthesis, pantothenate => CoA (module M00120, complete in this genome):
1. Pantothenate => D-4'-Phosphopantothenate. ATP + Pantothenate <=> ADP + D-4'-Phosphopantothenate (R03018, EC 2.7.1.33). Catalysed by type III pantothenate kinase: GIY23_01660.
2. D-4'-Phosphopantothenate => (R)-4'-Phosphopantothenoyl-L-cysteine. CTP + D-4'-Phosphopantothenate + L-Cysteine <=> CMP + Diphosphate + (R)-4'-Phosphopantothenoyl-L-cysteine (R04231, EC 6.3.2.5). Catalysed by phosphopantothenoylcysteine decarboxylase / phosphopantothenate---cysteine ligase: coaBC (GIY23_09300).
3. (R)-4'-Phosphopantothenoyl-L-cysteine => Pantetheine 4'-phosphate. (R)-4'-Phosphopantothenoyl-L-cysteine <=> Pantetheine 4'-phosphate + CO2 (R03269, EC 4.1.1.36). Catalysed by phosphopantothenoylcysteine decarboxylase / phosphopantothenate---cysteine ligase: coaBC.
4. Pantetheine 4'-phosphate => Dephospho-CoA. ATP + Pantetheine 4'-phosphate <=> Diphosphate + Dephospho-CoA (R03035, EC 2.7.7.3). Catalysed by pantetheine-phosphate adenylyltransferase: coaD (GIY23_17465).
5. Dephospho-CoA => CoA. ATP + Dephospho-CoA <=> ADP + CoA (R00130, EC 2.7.1.24). Catalysed by dephospho-CoA kinase: GIY23_15020.

Biotin biosynthesis, pimeloyl-ACP/CoA => biotin (module M00123, complete in this genome):
1. Pimeloyl-[acyl-carrier protein] => 8-Amino-7-oxononanoate. Pimeloyl-[acyl-carrier protein] + L-Alanine <=> 8-Amino-7-oxononanoate + Acyl-carrier protein + CO2 (R10124, EC 2.3.1.47). Catalysed by 8-amino-7-oxononanoate synthase: GIY23_04135.
2. New starting compound: Pimeloyl-CoA => 8-Amino-7-oxononanoate. Pimeloyl-CoA + L-Alanine <=> 8-Amino-7-oxononanoate + CoA + CO2 (R03210, EC 2.3.1.47). Catalysed by 8-amino-7-oxononanoate synthase: GIY23_04135.
3. 8-Amino-7-oxononanoate => 7,8-Diaminononanoate. S-Adenosyl-L-methionine + 8-Amino-7-oxononanoate <=> S-Adenosyl-4-methylthio-2-oxobutanoate + 7,8-Diaminononanoate (R03231, EC 2.6.1.62). Catalysed by adenosylmethionine---8-amino-7-oxononanoate aminotransferase: GIY23_04140.
4. 7,8-Diaminononanoate => Dethiobiotin. ATP + 7,8-Diaminononanoate + CO2 <=> ADP + Orthophosphate + Dethiobiotin (R03182, EC 6.3.3.3). Catalysed by dethiobiotin synthetase: bioD (GIY23_04145).
5. Dethiobiotin => Biotin. Dethiobiotin + Sulfur donor + 2 S-Adenosyl-L-methionine + 2 e- + 2 H+ <=> Biotin + 2 L-Methionine + 2 5'-Deoxyadenosine (R01078, EC 2.8.1.6). Catalysed by biotin synthase: bioB (GIY23_15940).

Adenine ribonucleotide biosynthesis, IMP => ADP,ATP (module M00049, complete in this genome):
1. IMP => N6-(1,2-Dicarboxyethyl)-AMP. GTP + IMP + L-Aspartate <=> GDP + Orthophosphate + N6-(1,2-Dicarboxyethyl)-AMP (R01135, EC 6.3.4.4). Catalysed by adenylosuccinate synthase: GIY23_21760.
2. N6-(1,2-Dicarboxyethyl)-AMP => AMP. N6-(1,2-Dicarboxyethyl)-AMP <=> Fumarate + AMP (R01083, EC 4.3.2.2). Catalysed by adenylosuccinate lyase: GIY23_21700.
3. AMP => ADP. ATP + AMP <=> 2 ADP (R00127, EC 2.7.4.3). Catalysed by adenylate kinase: GIY23_20125.
4. ADP => ATP. ATP + NDP <=> ADP + Nucleoside triphosphate (R00331, EC 2.7.4.6). Catalysed by nucleoside-diphosphate kinase: GIY23_06385.

C1-unit interconversion, prokaryotes (module M00140, complete in this genome):
1. Tetrahydrofolate => 5,10-Methylenetetrahydrofolate. 5,10-Methylenetetrahydrofolate + Glycine + H2O <=> Tetrahydrofolate + L-Serine (R00945, EC 2.1.2.1). Catalysed by glycine hydroxymethyltransferase: GIY23_13975, GIY23_15935.
2. 5,10-Methylenetetrahydrofolate <=> 5,10-Methenyltetrahydrofolate. 5,10-Methylenetetrahydrofolate + NADP+ <=> 5,10-Methenyltetrahydrofolate + NADPH (R01220, EC 1.5.1.5). Catalysed by methylenetetrahydrofolate dehydrogenase (NADP+) / methenyltetrahydrofolate cyclohydrolase: GIY23_19615.
3. 5,10-Methenyltetrahydrofolate <=> 10-Formyltetrahydrofolate. 5,10-Methenyltetrahydrofolate + H2O <=> 10-Formyltetrahydrofolate + H+ (R01655, EC 3.5.4.9). Catalysed by methylenetetrahydrofolate dehydrogenase (NADP+) / methenyltetrahydrofolate cyclohydrolase: GIY23_19615.
4. 10-Formyltetrahydrofolate => Tetrahydrofolate. Tetrahydrofolate + Formate + ATP <=> ADP + Orthophosphate + 10-Formyltetrahydrofolate (R00943, EC 6.3.4.3). Catalysed by formate--tetrahydrofolate ligase: GIY23_15605.

Lipoic acid biosynthesis, plants and bacteria, octanoyl-ACP => dihydrolipoyl-E2/H (module M00881, complete in this genome):
1. Octanoyl-[acp] => [Lipoyl-carrier protein E2]-N6-octanoyl-L-lysine. Octanoyl-[acp] + Lipoyl-carrier protein E2 <=> [Lipoyl-carrier protein E2]-N6-octanoyl-L-lysine + Acyl-carrier protein (R12427, EC 2.3.1.181). Catalysed by lipoyl(octanoyl) transferase: lipB (GIY23_07480).
2. [Lipoyl-carrier protein E2]-N6-octanoyl-L-lysine => Enzyme N6-(dihydrolipoyl)lysine. [Lipoyl-carrier protein E2]-N6-octanoyl-L-lysine + [Fe-S] cluster scaffold protein carrying a [4Fe-4S]2+ cluster + 2 S-Adenosyl-L-methionine + 2 Reduced [2Fe-2S] ferredoxin + 8 H+ <=> Enzyme N6-(dihydrolipoyl)lysine + [Fe-S] cluster scaffold protein + 2 Hydrogen sulfide + 4 Fe2+ + 2 L-Methionine + 2 5'-Deoxyadenosine + 2 Oxidized [2Fe-2S] ferredoxin (R12423, EC 2.8.1.8). Catalysed by lipoyl synthase: lipA (GIY23_07470).
3. From the substrate of step 1: Octanoyl-[acp] => [Glycine cleavage system H]-N6-octanoyl-L-lysine. Octanoyl-[acp] + Glycine cleavage system H <=> [Glycine cleavage system H]-N6-octanoyl-L-lysine + Acyl-carrier protein (R12428, EC 2.3.1.181). Catalysed by lipoyl(octanoyl) transferase: lipB.
4. [Glycine cleavage system H]-N6-octanoyl-L-lysine => Dihydrolipoylprotein. [Glycine cleavage system H]-N6-octanoyl-L-lysine + [Fe-S] cluster scaffold protein carrying a [4Fe-4S]2+ cluster + 2 S-Adenosyl-L-methionine + 2 Reduced [2Fe-2S] ferredoxin + 8 H+ <=> Dihydrolipoylprotein + [Fe-S] cluster scaffold protein + 2 Hydrogen sulfide + 4 Fe2+ + 2 L-Methionine + 2 5'-Deoxyadenosine + 2 Oxidized [2Fe-2S] ferredoxin (R12424, EC 2.8.1.8). Catalysed by lipoyl synthase: lipA.

Cobalamin biosynthesis, anaerobic, uroporphyrinogen III => sirohydrochlorin => cobyrinate a,c-diamide (module M00924, partly present):
1. Uroporphyrinogen III => Precorrin 2. Reaction R03194 (cobA, GIY23_20955), as in step 6 of module M00846.
2. Precorrin 2 => Sirohydrochlorin. Reaction R03947 (cobA), as in step 7 of module M00846.
3. Sirohydrochlorin => Cobalt-sirohydrochlorin. Reaction R05807. No gene is listed for this step.
4. Cobalt-sirohydrochlorin => Cobalt-factor III. Cobalt-sirohydrochlorin + S-Adenosyl-L-methionine <=> Cobalt-factor III + S-Adenosyl-L-homocysteine (R05808, EC 2.1.1.151). Catalysed by precorrin-2 C20-methyltransferase / precorrin-3B C17-methyltransferase: GIY23_16875.
5. Cobalt-factor III => Cobalt-precorrin 4. S-Adenosyl-L-methionine + Cobalt-factor III + Reduced acceptor <=> S-Adenosyl-L-homocysteine + Cobalt-precorrin 4 + Acceptor (R11580, EC 2.1.1.272). Catalysed by cobalt-precorrin 5A hydrolase / cobalt-factor III methyltransferase / precorrin-3B C17-methyltransferase: GIY23_16910.
6. Cobalt-precorrin 4 => Cobalt-precorrin 5A. Cobalt-precorrin 4 + S-Adenosyl-L-methionine <=> Cobalt-precorrin 5A + S-Adenosyl-L-homocysteine (R05810, EC 2.1.1.271). Catalysed by precorrin-4/cobalt-precorrin-4 C11-methyltransferase: cobM (GIY23_16860), GIY23_16920.
7. Cobalt-precorrin 5A => Cobalt-precorrin 5B. Cobalt-precorrin 5A + H2O <=> Cobalt-precorrin 5B + Acetaldehyde (R07772, EC 3.7.1.12). Catalysed by cobalt-precorrin 5A hydrolase / cobalt-factor III methyltransferase / precorrin-3B C17-methyltransferase: GIY23_16910.
8. Cobalt-precorrin 5B => Cobalt-precorrin 6. Cobalt-precorrin 5B + S-Adenosyl-L-methionine <=> Cobalt-precorrin 6 + S-Adenosyl-L-homocysteine (R07773, EC 2.1.1.195). Catalysed by cobalt-precorrin-5B (C1)-methyltransferase: GIY23_16865.
9. Cobalt-precorrin 6 => Cobalt-dihydro-precorrin 6. Cobalt-precorrin 6 + NADH + H+ <=> Cobalt-dihydro-precorrin 6 + NAD+ (R05812, EC 1.3.1.106). Catalysed by precorrin-6A/cobalt-precorrin-6A reductase: GIY23_16870.
10. Cobalt-dihydro-precorrin 6 => Cobalt-precorrin 7. Cobalt-dihydro-precorrin 6 + S-Adenosyl-L-methionine <=> Cobalt-precorrin 7 + S-Adenosyl-L-homocysteine + CO2 (R07774, EC 2.1.1.196). Catalysed by precorrin-6B C5,15-methyltransferase / cobalt-precorrin-6B C5,C15-methyltransferase: cbiE (GIY23_16855), GIY23_16915.
11. Cobalt-precorrin 7 => Cobalt-precorrin 8. Cobalt-precorrin 7 + S-Adenosyl-L-methionine <=> Cobalt-precorrin 8 + S-Adenosyl-L-homocysteine (R07775, EC 2.1.1.289). Catalysed by precorrin-6B C5,15-methyltransferase / cobalt-precorrin-6B C5,C15-methyltransferase: cbiE, GIY23_16915.
12. Cobalt-precorrin 8 <=> Cobyrinate (R05814, EC 5.4.99.60). Catalysed by precorrin-8X/cobalt-precorrin-8 methylmutase: GIY23_16880.
13. Cobyrinate => Cob(II)yrinate a,c diamide. Cobyrinate + 2 L-Glutamine + 2 ATP + 2 H2O <=> Cob(II)yrinate a,c diamide + 2 L-Glutamate + 2 ADP + 2 Orthophosphate (R05815, EC 6.3.5.11). Catalysed by cobyrinic acid a,c-diamide synthase: GIY23_16925.

Cobalamin biosynthesis, aerobic, uroporphyrinogen III => precorrin 2 => cobyrinate a,c-diamide (module M00925, partly present):
1. Uroporphyrinogen III => Precorrin 2. Reaction R03194 (cobA, GIY23_20955), as in step 6 of module M00846.
2. Precorrin 2 => Precorrin 3A. S-Adenosyl-L-methionine + Precorrin 2 <=> S-Adenosyl-L-homocysteine + Precorrin 3A + H+ (R03948, EC 2.1.1.130). Catalysed by precorrin-2 C20-methyltransferase / precorrin-3B C17-methyltransferase: GIY23_16875.
3. Precorrin 3A => Precorrin 3B. Precorrin 3A + Oxygen + NADH + H+ <=> Precorrin 3B + NAD+ + H2O (R05217, EC 1.14.13.83). Catalysed by precorrin-3B synthase: cobG (GIY23_16885).
4. Precorrin 3B => Precorrin 4. S-Adenosyl-L-methionine + Precorrin 3B <=> S-Adenosyl-L-homocysteine + Precorrin 4 (R05180, EC 2.1.1.131). Catalysed by precorrin-2 C20-methyltransferase / precorrin-3B C17-methyltransferase: GIY23_16875; cobalt-precorrin 5A hydrolase / cobalt-factor III methyltransferase / precorrin-3B C17-methyltransferase: GIY23_16910.
5. Precorrin 4 => Precorrin 5. S-Adenosyl-L-methionine + Precorrin 4 <=> S-Adenosyl-L-homocysteine + Precorrin 5 (R05181, EC 2.1.1.133). Catalysed by precorrin-4/cobalt-precorrin-4 C11-methyltransferase: cobM, GIY23_16920.
6. Precorrin 5 => Precorrin 6X. Reaction R05219. No gene is listed for this step.
7. Precorrin 6X => Precorrin 6Y. Precorrin 6Y + NADP+ <=> Precorrin 6X + NADPH + H+ (R05150, EC 1.3.1.54). Catalysed by precorrin-6A/cobalt-precorrin-6A reductase: GIY23_16870.
8. Precorrin 6Y => Precorrin 8X. 2 S-Adenosyl-L-methionine + Precorrin 6Y <=> 2 S-Adenosyl-L-homocysteine + Precorrin 8X + CO2 (R05149, EC 2.1.1.132). Catalysed by precorrin-6B C5,15-methyltransferase / cobalt-precorrin-6B C5,C15-methyltransferase: cbiE, GIY23_16915.
9. Precorrin 8X <=> Hydrogenobyrinate (R05177, EC 5.4.99.61). Catalysed by precorrin-8X/cobalt-precorrin-8 methylmutase: GIY23_16880.
10. Hydrogenobyrinate => Hydrogenobyrinate a,c diamide. Hydrogenobyrinate + 2 L-Glutamine + 2 ATP + 2 H2O <=> Hydrogenobyrinate a,c diamide + 2 Orthophosphate + 2 L-Glutamate + 2 ADP (R05224, EC 6.3.5.9). Catalysed by cobyrinic acid a,c-diamide synthase: GIY23_16925.
11. Hydrogenobyrinate a,c diamide => Cob(II)yrinate a,c diamide. Hydrogenobyrinate a,c diamide + Cobalt ion + ATP + H2O <=> Cob(II)yrinate a,c diamide + Orthophosphate + ADP + H+ (R05227, EC 6.6.1.2). Catalysed by cobaltochelatase CobN: cobN (GIY23_16890).

Heme biosynthesis, plants and bacteria, glutamate => heme (module M00121, partly present):
1. L-Glutamate => L-Glutamyl-tRNA(Glu). tRNA(Glu) + L-Glutamate + ATP <=> L-Glutamyl-tRNA(Glu) + Diphosphate + AMP (R05578, EC 6.1.1.17). Catalysed by glutamyl-tRNA synthetase: GIY23_17625.
2. L-Glutamyl-tRNA(Glu) => (S)-4-Amino-5-oxopentanoate. Reaction R04109 (GIY23_20965), as in step 1 of module M00926.
3. (S)-4-Amino-5-oxopentanoate => 5-Aminolevulinate. Reaction R02272 (hemL), as in step 2 of module M00926.
4. 5-Aminolevulinate => Porphobilinogen. Reaction R00036 (hemB), as in step 3 of module M00926.
5. Porphobilinogen => Hydroxymethylbilane. Reaction R00084 (hemC), as in step 4 of module M00926.
6. Hydroxymethylbilane => Uroporphyrinogen III. Reaction R03165 (GIY23_04610, GIY23_20955), as in step 5 of module M00926.
7. Uroporphyrinogen III => Coproporphyrinogen III. Reaction R03197 (hemE), as in step 6 of module M00926.
8. Coproporphyrinogen III => Protoporphyrinogen IX. Reaction R03220 or R06895. No gene is listed for this step.
9. Protoporphyrinogen IX => Protoporphyrin. Protoporphyrinogen IX + 3 Oxygen <=> Protoporphyrin + 3 Hydrogen peroxide (R03222, EC 1.3.3.4). Catalysed by protoporphyrinogen/coproporphyrinogen III oxidase: hemG.
10. Protoporphyrin => Heme. Protoporphyrin + Fe2+ <=> Heme + 2 H+ (R00310, EC 4.98.1.1). Catalysed by protoporphyrin/coproporphyrin ferrochelatase: GIY23_10490.

Riboflavin biosynthesis, plants and bacteria, GTP => riboflavin/FMN/FAD (module M00125, partly present):
1. GTP => 2,5-Diamino-6-(5-phospho-D-ribosylamino)pyrimidin-4(3H)-one. GTP + 4 H2O <=> Formate + 2,5-Diamino-6-(5-phospho-D-ribosylamino)pyrimidin-4(3H)-one + 2 Orthophosphate (R00425, EC 3.5.4.25). Catalysed by 3,4-dihydroxy 2-butanone 4-phosphate synthase / GTP cyclohydrolase II: GIY23_09370.
